One subsystem of P1_G5 (Mvgnu/glyclact), a genome-scale metabolic model of an organism or community that the file does not name: 4 reactions and 1 gene.
The model file names no subsystems; reactions are grouped by the subsystem or pathway that their identifiers have in BiGG, VMH, KEGG or MetaCyc, so a group may be only a fragment of its pathway.

1. Cadmium  Cd2  transport out via proton antiport  cytosolexternal
   Cadmium [cytosol] + H+ [periplasm] → Cadmium [extracellular space] + H+ [cytosol]
   Genes: IMGEGHBA_04314

2. Cadmium  Cd2  transport out via proton antiport  periplasmexternal
   Cadmium [periplasm] + H+ [periplasm] → Cadmium [extracellular space] + H+ [cytosol]
   Genes: IMGEGHBA_04314

3. Zinc  Zn2  transport out via proton antiport  cytosolexternal
   H+ [periplasm] + Zinc [cytosol] → H+ [cytosol] + Zinc [extracellular space]
   Genes: IMGEGHBA_04314

4. Zinc  Zn2  transport out via proton antiport  periplasmexternal
   H+ [periplasm] + Zinc [periplasm] → H+ [cytosol] + Zinc [extracellular space]
   Genes: IMGEGHBA_04314

Subsystem: Heavy Metal Tolerance